Glycolysis / Gluconeogenesis in Saccharomyces cerevisiae S288C
Subsystem of Results_151012_ethanol_0.25_iMM904_NADcorrected_1127_FTHFLm_YPEtoh_g_m_n_c (tlawrence3/Tasmanian-Devil), a genome-scale metabolic model of Saccharomyces cerevisiae S288C. It holds 13 reactions and 27 genes.
The model file names no subsystems; reactions are grouped by the subsystem or pathway that their identifiers have in BiGG, VMH, KEGG or MetaCyc, so a group may be only a fragment of its pathway.

1. Aldehyde dehydrogenase  acetylaldehyde  NAD   mitochondrial (R_ALDD2xm), EC 1.2.1.3, 1.2.1.5
   Acetaldehyde → Acetate  (mitochondrion)
   Genes: ALD4

2. Enolase (R_ENO), EC 4.2.1.11
   D Glycerate 2 phosphate ⇌ Phosphoenolpyruvate  (cytosol)
   Genes: ERR2 or ENO1 or ENO2 or ERR1 or ERR3

3. Fructose-bisphosphate aldolase (R_FBA), EC 4.1.2.13
   D Fructose 1 6 bisphosphate ⇌ Dihydroxyacetone_phosphate + Glyceraldehyde 3 phosphate  (cytosol)
   Genes: FBA1

4. Triose-phosphate isomerase (R_TPI), EC 5.3.1.1
   Dihydroxyacetone_phosphate ⇌ Glyceraldehyde 3 phosphate  (cytosol)
   Genes: TPI1

5. Glyceraldehyde-3-phosphate dehydrogenase (R_GAPD), EC 1.2.1.12, 1.2.1.59
   Glyceraldehyde 3 phosphate ⇌ 3 Phospho D glyceroyl phosphate  (cytosol)
   Genes: TDH1 or TDH2 or TDH3

6. Phosphoglycerate kinase (R_PGK), EC 2.7.2.3
   3 Phospho D glycerate ⇌ 3 Phospho D glyceroyl phosphate  (cytosol)
   Genes: PGK1

7. Fructose-bisphosphatase (R_FBP), EC 3.1.3.11
   D Fructose 1 6 bisphosphate → D Fructose 6 phosphate  (cytosol)
   Genes: FBP1

8. Glucose-6-phosphate isomerase (R_PGI), EC 5.3.1.9
   D Glucose 6 phosphate ⇌ D Fructose 6 phosphate  (cytosol)
   Genes: PGI1

9. Glycogen phosphorylase (R_GLCP)
   Glycogen → D Glucose 1 phosphate  (cytosol)
   Genes: GPH1

10. Hexokinase (D-glucose:ATP) (R_HEX1), EC 2.7.1.1, 2.7.1.2
   D_Glucose → D Glucose 6 phosphate  (cytosol)
   Genes: HXK1 or HXK2 or GLK1

11. Malate dehydrogenase  peroxisomal (R_MDHp), EC 1.1.1.299, 1.1.1.37
   L_Malate ⇌ Oxaloacetate  (peroxisome)
   Genes: MDH3

12. Pyruvate dehydrogenase (R_PDHm), EC 1.2.1, 1.2.1.51, 1.2.4.1
   Coenzyme_A + Pyruvate → Acetyl_CoA + CO2  (mitochondrion)
   Genes: (PDB1 and PDA1) and LAT1 and LPD1 and PDX1

13. Phosphoglycerate mutase (R_PGM), EC 5.4.2.1, 5.4.2.11, 5.4.2.12
   D Glycerate 2 phosphate ⇌ 3 Phospho D glycerate  (cytosol)
   Genes: GPM1 or GPM2 or GPM3